Peptidoglycan biosynthesis in Helicobacter cinaedi
Subsystem of 213.62 (emmamglass/Bacterial_Pathogens_GENRE_Database), a genome-scale metabolic model of Helicobacter cinaedi. It holds 7 reactions and 14 genes.
The model file names no subsystems; reactions are grouped by the subsystem or pathway that their identifiers have in BiGG, VMH, KEGG or MetaCyc, so a group may be only a fragment of its pathway.
Gene identifiers with a prefix, such as slac:SKTS_14590, appear to be sequence matches in KEGG and can belong to other species.

1. Udp-N-Acetylmuramoyl-L-Alanyl-D-Glutamyl-L-Lysine:Alanyl-D-Alanine Ligase (Adp-Forming) (rxn03140_c), EC 6.3.2.10
   UDP-N-acetylmuramoyl-L-alanyl-D-glutamyl-L-lysine + ATP + Ala-Ala ⇌ UDP-N-acetylmuramoyl-L-alanyl-D-glutamyl-L-lysyl-D-alanyl-D-alanine + ADP + Phosphate + H+  (cytosol)
   Genes: slac:SKTS_14590 or hmo:HM1_1592 or dsf:UWK_01734 or hcb:HCBAA847_0695

2. [Poly-N-Acetyl-D-Glucosaminyl-(1->4)-(N-Acetyl-D-Muramoylpentapeptide)]-Diphosphoundecaprenol:[N-Acetyl-D-Glucosaminyl-(1->4)-N-Acetyl-D-Muramoylpentapeptide]-Diphosphoundecaprenol Polysaccharidetransferase (rxn06718_c), EC 2.4.1.129
   Bactoprenyl diphosphate → Undecaprenyl-diphospho-N-acetylmuramoyl--N-acetylglucosamine-L-ala-D-glu-meso-2-6-diaminopimeloyl-D-ala-D-ala  (cytosol)
   Genes: cpy:Cphy_1337 or nio:NITINOP_1542 or ala:BFG52_05505 or ccl:Clocl_3308 or tep:TepRe1_0383

3. Udp-N-Acetyl-D-Glucosamine:Undecaprenyl-Diphospho-N-Acetylmuramoyl-L-Alanyl-Gamma-D-Glutamyl-Meso-2,6-Diaminopimeloyl-D-Alanyl-D-Alanine 4-Beta-N-Acetylglucosaminlytransferase (rxn03408_c), EC 2.4.1.227
   Undecaprenyl-diphospho-N-acetylmuramoyl-L-alanyl-D-glutamyl-meso-2-6-diaminopimeloyl-D-alanyl-D-alanine + UDP-N-acetylglucosamine ⇌ Undecaprenyl-diphospho-N-acetylmuramoyl--N-acetylglucosamine-L-ala-D-glu-meso-2-6-diaminopimeloyl-D-ala-D-ala + UDP  (cytosol)
   Genes: lxy:O159_16300 or hcp:HCN_0195

4. Undecaprenyl-diphosphate phosphohydrolase (rxn03901_c), EC 3.6.1.27
   Bactoprenyl diphosphate + H2O → Phosphate + 2 H+ + Undecaprenylphosphate  (cytosol)
   Genes: sgy:Sgly_1586 or keb:GXN75_15845

5. Udpmurac(Oyl-L-Ala-D-Gamma-Glu-L-Lys-D-Ala-D-Ala):Undecaprenyl-Phosphate Phospho-N-Acetylmuramoyl-Pentapeptide-Transferase (rxn03903_c), EC 2.7.8.13
   Undecaprenylphosphate + UDPMurAc(oyl-L-Ala-D-gamma-Glu-L-Lys-D-Ala-D-Ala) ⇌ MurAc(oyl-L-Ala-D-gamma-Glu-L-Lys-D-Ala-D-Ala)-diphospho- undecaprenol + UMP  (cytosol)
   Genes: hcp:HCN_0037

6. Udp-N-Acetylmuramoyl-L-Alanyl-Gamma-D-Glutamyl-Meso-2,6-Diaminopimeloyl-D-Alanyl-D-Alanine:Undecaprenyl-Phosphate Phospho-N-Acetylmuramoyl-Pentapeptide-Transferase (rxn03904_c), EC 2.7.8.13
   Undecaprenylphosphate + UDP-N-acetylmuramoyl-L-alanyl-D-glutamyl-6-carboxy-L-lysyl-D-alanyl- D-alanine ⇌ Undecaprenyl-diphospho-N-acetylmuramoyl-L-alanyl-D-glutamyl-meso-2-6-diaminopimeloyl-D-alanyl-D-alanine + UMP  (cytosol)
   Genes: hcp:HCN_0037

7. Udp-N-Acetyl-D-Glucosamine:N-Acetyl-Alpha-D-Muramyl(Oyl-L-Ala-Gamma-D-Glu-L-Lys-D-Ala-D-Ala)-Diphosphoundecaprenol 4-Beta-N-Acetylglucosaminlytransferase (rxn03933_c), EC 2.4.1.227
   UDP-N-acetylglucosamine + MurAc(oyl-L-Ala-D-gamma-Glu-L-Lys-D-Ala-D-Ala)-diphospho- undecaprenol ⇌ Undecaprenyl-diphospho-N-acetylmuramoyl-(N-acetylglucosamine)-L-alanyl-gamma-D-glutamyl-L-lysyl-D-alanyl-D-alanine + UDP  (cytosol)
   Genes: lxy:O159_16300 or hcp:HCN_0195